Degradation of aromatic compounds - Corynebacterium wankanglinii
KEGG pathway cwk01220
Organism: Corynebacterium wankanglinii (Prokaryotes > Bacteria > Actinomycetota > Corynebacterium)
The steps and any description are KEGG's general ones. This genome's genes are matched to them by orthology.
Class: Pathway map

Microorganisms are known to be capable of degrading diverse chemical substances including man-made chemicals in the environment that are mostly aromatic compounds. This diagram illustrates combination patterns of reaction modules for biodegradation of aromatic compounds, consisting of three main types of ring dihydroxylation modules, followed by meta- or ortho-cleavage modules, together with an optional preprocessing module for converting methyl group to carboxyl group on the aromatic ring.

Reactions
* 2-Oxo-2,3-dihydrofuran-5-acetate => 3-Oxoadipate. 2-Oxo-2,3-dihydrofuran-5-acetate + H2O <=> 3-Oxoadipate (R02991, EC 3.1.1.24). Catalysed by 3-oxoadipate enol-lactonase: IA203_09375.
